One subsystem of 1235835.0 (lanl/friendlyNets), a genome-scale metabolic model of Anaerotruncus sp. G3(2012): 41 reactions and 29 genes.
The model file names no subsystems; reactions are grouped by the subsystem or pathway that their identifiers have in BiGG, VMH, KEGG or MetaCyc, so a group may be only a fragment of its pathway.

- ATP + CMP + H+ <=> ADP + CDP in the cytosol. ATP:CMP phosphotransferase (EC 2.7.4.14, 2.7.4.25), encoded by EOS65085.1 or EOS59122.1 or EOS65590.1 or EOS66172.1 or EOS59168.1 or EOS61477.1.
- ATP + CDP => ADP + CTP in the cytosol. ATP:CDP phosphotransferase (EC 2.7.4.6), no gene assigned.
- trdrd + CTP => trdox + H2O + dCTP in the cytosol. 2'-Deoxyuridine 5'-triphosphate:oxydized-thioredoxin 2'-oxidoreductase (EC 1.17.4.2), encoded by EOS56474.1 or EOS56424.1.
- dCTP + Cytidine <=> CMP + H+ + dCDP in the cytosol. dCTP:cytidine 5'-phosphotransferase (EC 2.7.1.48), encoded by EOS65644.1.
- dCMP + ATP + H+ <=> dCDP + ADP in the cytosol. ATP:dCMP phosphotransferase (EC 2.7.4.14, 2.7.4.25), encoded by EOS65085.1 or EOS59122.1 or EOS65590.1 or EOS66172.1 or EOS59168.1 or EOS61477.1.
- Uridine + dCTP <=> H+ + UMP + dCDP in the cytosol. dCTP:uridine 5'-phosphotransferase (EC 2.7.1.48), encoded by EOS65644.1.
- dATP + Uridine <=> dADP + H+ + UMP in the cytosol. dATP:uridine 5'-phosphotransferase (EC 2.7.1.48), encoded by EOS65644.1.
- dGTP + Uridine <=> H+ + UMP + dGDP in the cytosol. dGTP:uridine 5'-phosphotransferase (EC 2.7.1.48), encoded by EOS65644.1.
- ATP + H+ + UMP <=> ADP + UDP in the cytosol. ATP:UMP phosphotransferase (EC 2.7.4.14, 2.7.4.22, 2.7.4.4), encoded by EOS61642.1.
- Uridine + dUTP <=> H+ + UMP + dUDP in the cytosol. dUTP:uridine 5'-phosphotransferase (EC 2.7.1.48), encoded by EOS65644.1.
- dUTP + Cytidine <=> dUDP + CMP + H+ in the cytosol. dUTP:cytidine 5'-phosphotransferase (EC 2.7.1.48), encoded by EOS65644.1.
- ATP + H+ + dUMP <=> ADP + dUDP in the cytosol. ATP:dUMP phosphotransferase (EC 2.7.4.4, 2.7.4.9), encoded by EOS65604.1.
- dGTP + Cytidine <=> CMP + H+ + dGDP in the cytosol. dGTP:cytidine 5'-phosphotransferase (EC 2.7.1.48), encoded by EOS65644.1.
- dATP + Cytidine <=> CMP + H+ + dADP in the cytosol. dATP:cytidine 5'-phosphotransferase (EC 2.7.1.48), encoded by EOS65644.1.
- NADPH + H+ + trdox <=> NADP + trdrd in the cytosol. NADPH:oxidized-thioredoxin oxidoreductase (EC 1.6.4.5, 1.8.1.9), encoded by EOS65064.1 or EOS58881.1.
- UTP + trdrd => H2O + dUTP + trdox in the cytosol. 2'-Deoxyuridine 5'-triphosphate:oxydized-thioredoxin 2'-oxidoreductase (EC 1.17.4.2), encoded by EOS56474.1 or EOS56424.1.
- H2O + dUTP => PPi + 2 H+ + dUMP in the cytosol. dUTP nucleotidohydrolase (EC 3.6.1.19, 3.6.1.23), encoded by EOS55735.1.
- 5-10-Methylenetetrahydrofolate + dUMP => dTMP + Dihydrofolate in the cytosol. 5,10-Methylenetetrahydrofolate:dUMP C-methyltransferase (EC 2.1.1.45), no gene assigned.
- dTMP + ATP + H+ <=> ADP + dTDP in the cytosol. ATP:dTMP phosphotransferase (EC 2.7.4.12, 2.7.4.13, 2.7.4.9), encoded by EOS65604.1.
- ATP + dTDP => ADP + TTP in the cytosol. ATP:dTDP phosphotransferase (EC 2.7.4.6), no gene assigned.
- Uridine + TTP => H+ + UMP + dTDP in the cytosol. dTTP:uridine 5'-phosphotransferase (EC 2.7.1.48), encoded by EOS65644.1.
- TTP + Cytidine => CMP + H+ + dTDP in the cytosol. dTTP:cytidine 5'-phosphotransferase (EC 2.7.1.48), encoded by EOS65644.1.
- H2O + CTP => PPi + CMP + 2 H+ in the cytosol. CTP diphosphohydrolase (diphosphate-forming) (EC 3.6.1.-, 3.6.1.65, 3.6.1.8), encoded by EOS64013.1.
- H2O + H+ + dCMP => dUMP + NH3 in the cytosol. dCMP aminohydrolase (EC 3.5.4.12), encoded by EOS59141.1.
- S-Dihydroorotate + H2O <=> N-Carbamoyl-L-aspartate + H+ in the cytosol. (S)-Dihydroorotate amidohydrolase (EC 3.5.2.3), encoded by EOS63120.1.
- Thymidine + Phosphate <=> Thymine + deoxyribose-1-phosphate in the cytosol. thymidine:phosphate deoxy-alpha-D-ribosyltransferase (EC 2.4.2.2, 2.4.2.4), encoded by EOS58747.1.
- Phosphate + Deoxyuridine <=> Uracil + deoxyribose-1-phosphate in the cytosol. deoxyuridine:orthophosphate 2-deoxy-D-ribosyltransferase (EC 2.4.2.1, 2.4.2.23, 2.4.2.3), encoded by EOS58747.1 or EOS59701.1.
- Uracil + PRPP => PPi + H+ + UMP in the cytosol. UMP:diphosphate phospho-alpha-D-ribosyltransferase (EC 2.4.2.9), encoded by EOS55356.1.
- Phosphate + Uridine <=> Uracil + Ribose 1-phosphate in the cytosol. Uridine:phosphate alpha-D-ribosyltransferase (EC 2.4.2.2, 2.4.2.3), encoded by EOS58747.1.
- Phosphate + Cytidine <=> Cytosine + Ribose 1-phosphate in the cytosol. Cytidine:orthophosphate alpha-D-ribosyltransferase (EC 2.4.2.2), encoded by EOS58747.1.
- H2O + 2 ATP + L-Glutamine + H2CO3 => 2 ADP + Phosphate + L-Glutamate + 2 H+ + Carbamoylphosphate in the cytosol. hydrogen-carbonate:L-glutamine amido-ligase (ADP-forming, carbamate-phosphorylating) (EC 6.3.5.5), encoded by EOS63123.1 and EOS63122.1.
- Carbamoylphosphate + L-Aspartate => Phosphate + H+ + N-Carbamoyl-L-aspartate in the cytosol. Carbamoyl-phosphate:L-aspartate carbamoyltransferase (EC 2.1.3.2), encoded by EOS56431.1 or EOS56432.1.
- NAD + S-Dihydroorotate <=> NADH + H+ + Orotate in the cytosol. (S)-dihydroorotate:NAD+ oxidoreductase (EC 1.3.1.14, 1.3.3.2), encoded by EOS56447.1 or EOS56448.1.
- Orotate + PRPP => PPi + H+ + Orotidylic acid in the cytosol. Orotidine-5'-phosphate:diphosphate phospho-alpha-D-ribosyl-transferase (EC 2.4.2.10), encoded by EOS63983.1.
- Orotidylic acid + H+ => UMP + CO2 in the cytosol. orotidine-5'-phosphate carboxy-lyase (UMP-forming) (EC 4.1.1.23), encoded by EOS63121.1.
- Deoxycytidine + H2O + H+ => Deoxyuridine + NH3 in the cytosol. Deoxycytidine aminohydrolase (EC 3.5.4.14, 3.5.4.5), encoded by EOS58748.1.
- H2O + H+ + Cytidine => NH3 + Uridine in the cytosol. Cytidine aminohydrolase (EC 3.5.4.5), encoded by EOS58748.1.
- UTP + Uridine => UDP + H+ + UMP in the cytosol. UTP:uridine 5'-phosphotransferase (EC 2.7.1.48), encoded by EOS65644.1.
- ATP + UDP => ADP + UTP in the cytosol. ATP:UDP phosphotransferase (EC 2.7.4.6), no gene assigned.
- H2O + UTP => PPi + 2 H+ + UMP in the cytosol. Uridine triphosphate pyrophosphohydrolase (EC 3.6.1.19, 3.6.1.8), encoded by EOS64013.1.
- ATP + NH3 + UTP => ADP + Phosphate + CTP + 2 H+ in the cytosol. UTP:ammonia ligase(ADP-forming) (EC 6.3.4.2), no gene assigned.

Genes: EOS65085.1, EOS59122.1, EOS65590.1, EOS66172.1, EOS59168.1, EOS61477.1, EOS65644.1, EOS56474.1, EOS56424.1, EOS63121.1, EOS59141.1, EOS63983.1, EOS63120.1, EOS64013.1, EOS58747.1, EOS55356.1, EOS56431.1, EOS56432.1, EOS63123.1, EOS63122.1, EOS56447.1, EOS56448.1, EOS65604.1, EOS58748.1, EOS61642.1, EOS59701.1, EOS55735.1, EOS65064.1, EOS58881.1

Subsystem: Pyrimidine metabolism